salmonella.xml.me (danielhyduke/cobrapy): Nucleotide Salvage Pathway
Organism: Salmonella enterica subsp. enterica serovar Typhimurium str. LT2
124 reactions and 57 genes.

reaction | equation | compartment | EC | gene rule | PMID
2 3 cyclic nucleotide phosphodiesterase UMP  periplasm | 2-3-Cyclic-UMP + H2O → H + 3-UMP | periplasm | 3.1.4.16 | cpdB | -
3 nucleotidase UMP  periplasm | 3-UMP + H2O → Uridine + Phosphate | periplasm | 3.1.3.6 | cpdB | -
2 3 cyclic nucleotide phosphodiesterase CMP  periplasm | 2-3-Cyclic-CMP + H2O → H + 3-cmp | periplasm | 3.1.4.16 | cpdB | -
3 nucleotidase CMP  periplasm | 3-cmp + H2O → Phosphate + Cytidine | periplasm | 3.1.3.6 | cpdB or surE | -
2 3 cyclic nucleotide phosphodiesterase AMP  periplasm | H2O + 2-3-Cyclic-AMP → 3-AMP + H | periplasm | 3.1.4.16 | cpdB | -
3 nucleotidase AMP  periplasm | 3-AMP + H2O → Phosphate + Adenosine | periplasm | 3.1.3.6 | cpdB or surE | -
2 3 cyclic nucleotide phosphodiesterase GMP  periplasm | H2O + 2-3-Cyclic-GMP → 3-GMP + H | periplasm | 3.1.4.16 | cpdB | -
3 nucleotidase GMP  periplasm | 3-GMP + H2O → Guanosine + Phosphate | periplasm | 3.1.3.6 | cpdB | -
adenylate kinase | AMP + ATP → 2 ADP | cytoplasm | 2.7.4.3 | adk | -
adentylate kinase GTP | AMP + GTP ⇌ GDP + ADP | cytoplasm | 2.7.4.10, 2.7.4.4 | adk | -
adenylate cyclase | ATP → Diphosphate + cAMP | cytoplasm | 4.6.1.1 | cyaA | -
ADPribose diphosphatase | ADPribose + H2O → AMP + alpha-D-Ribose-5-phosphate + 2 H | cytoplasm | 3.6.1.13 | yqiE | -
AMP nucleosidase | AMP + H2O → Adenine + alpha-D-Ribose-5-phosphate | cytoplasm | 3.2.2.4 | amn | -
adenine phosphoribosyltransferase | Adenine + 5-Phospho-alpha-D-ribose-1-diphosphate → AMP + Diphosphate | cytoplasm | 2.4.2.7, 2.4.2.8 | apt | -
purine nucleoside phosphorylase Adenosine | Phosphate + Adenosine ⇌ Adenine + alpha-D-Ribose-1-phosphate | cytoplasm | 2.4.2.1 | deoD | -
purine nucleoside phosphorylase Deoxyadenosine | Phosphate + Deoxyadenosine ⇌ Adenine + 2-Deoxy-D-ribose-1-phosphate | cytoplasm | 2.4.2.1 | deoD | -
deoxyuridine phosphorylase | Deoxyuridine + Phosphate ⇌ 2-Deoxy-D-ribose-1-phosphate + Uracil | cytoplasm | 2.4.2.1, 2.4.2.2, 2.4.2.3 | deoA or deoD | -
purine nucleoside phosphorylase Deoxyguanosine | Deoxyguanosine + Phosphate ⇌ 2-Deoxy-D-ribose-1-phosphate + Guanine | cytoplasm | 2.4.2.1, 2.4.2.4 | deoD | -
purine nucleoside phosphorylase Deoxyinosine | Deoxyinosine + Phosphate ⇌ 2-Deoxy-D-ribose-1-phosphate + Hypoxanthine | cytoplasm | 2.4.2.1, 2.4.2.4 | deoD | -
thymidine phosphorylase | Thymidine + Phosphate ⇌ 2-Deoxy-D-ribose-1-phosphate + Thymine | cytoplasm | 2.4.2.2, 2.4.2.4 | deoA | -
hypoxanthine phosphoribosyltransferase Hypoxanthine | 5-Phospho-alpha-D-ribose-1-diphosphate + Hypoxanthine → Diphosphate + IMP | cytoplasm | 2.4.2.8 | gpt or hpt | -
5 nucleotidase IMP | IMP + H2O → Inosine + Phosphate | cytoplasm | 3.1.3.5, 3.1.3.99 | surE | -
Inosine hydrolase | Inosine + H2O → D-Ribose + Hypoxanthine | cytoplasm | 3.2.2.1, 3.2.2.2, 3.2.2.8 | rihC | -
purine nucleoside phosphorylase Inosine | Inosine + Phosphate ⇌ alpha-D-Ribose-1-phosphate + Hypoxanthine | cytoplasm | 2.4.2.1, 2.4.2.15 | deoD | -
purine nucleoside phosphorylase Guanosine | Phosphate + Guanosine ⇌ alpha-D-Ribose-1-phosphate + Guanine | cytoplasm | 2.4.2.1, 2.4.2.15 | deoD | -
guanine phosphoribosyltransferase | Guanine + 5-Phospho-alpha-D-ribose-1-diphosphate → Diphosphate + GMP | cytoplasm | 2.4.2.22, 2.4.2.7, 2.4.2.8 | gpt or hpt | -
guanylate kinase GMPATP | ATP + GMP ⇌ ADP + GDP | cytoplasm | 2.7.4.8 | gmk | -
5 nucleotidase GMP | GMP + H2O → Phosphate + Guanosine | cytoplasm | 3.1.3.5 | surE | -
guanosine kinase | Guanosine + ATP → GMP + ADP + H | cytoplasm | 2.7.1.73 | gsk | -
purine nucleoside phosphorylase Xanthosine | Xanthosine + Phosphate ⇌ alpha-D-Ribose-1-phosphate + Xanthine | cytoplasm | 2.4.2.-, 2.4.2.1 | none (spontaneous) | -
pyrimidine nucleoside phosphorylase uracil | Phosphate + Uridine ⇌ Uracil + alpha-D-Ribose-1-phosphate | cytoplasm | 2.4.2.2, 2.4.2.3 | udp | -
uracil phosphoribosyltransferase | 5-Phospho-alpha-D-ribose-1-diphosphate + Uracil → Diphosphate + UMP | cytoplasm | 2.4.2.9 | upp | -
5 nucleotidase UMP | UMP + H2O → Phosphate + Uridine | cytoplasm | 3.1.3.5 | yjjG or surE | -
uridine kinase GTPUridine | GTP + Uridine → UMP + GDP + H | cytoplasm | 2.7.1.48 | udk | -
UMP kinase | UMP + ATP ⇌ UDP + ADP | cytoplasm | 2.7.4.14, 2.7.4.22, 2.7.4.4 | cmk or pyrH | -
xanthine phosphoribosyltransferase | Xanthine + 5-Phospho-alpha-D-ribose-1-diphosphate → Diphosphate + Xanthosine-5-phosphate | cytoplasm | 2.4.2.22, 2.4.2.8 | gpt | -
5 nucleotidase XMP | Xanthosine-5-phosphate + H2O → Xanthosine + Phosphate | cytoplasm | 3.1.3.5 | surE | -
Xanthosine hydrolase | H2O + Xanthosine → D-Ribose + Xanthine | cytoplasm | 3.2.2.1 | rihC | -
insosine kinase | Inosine + ATP → IMP + ADP + H | cytoplasm | 2.7.1.73 | gsk | -
Ap4A hydrolase | P1-P4-Bis-5-adenosyl-tetraphosphate + H2O → 2 ADP + 2 H | cytoplasm | 3.6.1.41 | apaH | -
Ap5A hydrolase | H2O + P1-P5-Bis-5-adenosyl-pentaphosphate → ATP + ADP + 2 H | cytoplasm | 3.6.1.61 | apaH | -
ATP amine hydrolysis spontaneous | H2O + ATP + H → ITP + Ammonium | cytoplasm | 3.5.4.17, 3.5.4.18 | none (spontaneous) | -
adentylate kinase ITP | ITP + AMP ⇌ IDP + ADP | cytoplasm | - | adk | -
nucleoside triphosphatase ITP | ITP + H2O → IDP + Phosphate + H | cytoplasm | 3.6.1, 3.6.1.5 | yjjX or yjeQ | -
Nucleoside triphosphate pyrophosphorylase itp | ITP + H2O → H + IMP + Diphosphate | cytoplasm | 3.6.1.-, 3.6.1.8, 3.6.1.9 | yggV | -
CMP nucleosidase | CMP + H2O → Cytosine + alpha-D-Ribose-5-phosphate | cytoplasm | 3.2.2.10 | - | -
Cytosine deaminase | H + H2O + Cytosine → Uracil + Ammonium | cytoplasm | 3.5.4.1 | STM3334 | -
cytidylate kinase CMP | ATP + CMP ⇌ CDP + ADP | cytoplasm | 2.7.4.14, 2.7.4.25 | cmk | -
nucleoside diphosphate kinase ATPCDP | ATP + CDP ⇌ CTP + ADP | cytoplasm | 2.7.4.6 | adk or ndk | -
nucleoside triphosphatase CTP | CTP + H2O → CDP + Phosphate + H | cytoplasm | 3.6.1.15, 3.6.1.5 | yjeQ | -
ribonucleoside diphosphate reductase CDP | CDP + Reduced-thioredoxin → H2O + Oxidized-thioredoxin + dCDP | cytoplasm | 1.17.4.1 | (nrdA and nrdB) or (nrdE and nrdF) | -
cytidylate kinase dCMP | dCMP + ATP ⇌ ADP + dCDP | cytoplasm | 2.7.4.13, 2.7.4.14, 2.7.4.25 | cmk | -
nucleoside diphosphate kinase ATPdCDP | dCDP + ATP ⇌ ADP + dCTP | cytoplasm | 2.7.4.6 | ndk or adk | -
dCTP deaminase | dCTP + H2O + H → Ammonium + dUTP | cytoplasm | 3.5.4.13 | dcd | -
dUTP diphosphatase | dUTP + H2O → Diphosphate + dUMP + H | cytoplasm | 3.6.1.-, 3.6.1.23, 3.6.1.9 | dut | -
5 nucleotidase dUMP | dUMP + H2O → Phosphate + Deoxyuridine | cytoplasm | 3.1.3.5, 3.1.3.89 | STM2332 or surE or yjjG | -
deoxyuridine kinase ATPDeoxyuridine | Deoxyuridine + ATP → dUMP + H + ADP | cytoplasm | 2.7.1.145, 2.7.1.21 | tdk | -
thymidylate synthase | 5-10-Methylenetetrahydrofolate + dUMP → dTMP + 7-8-Dihydrofolate | cytoplasm | 2.1.1.45 | thyA | -
dTMP kinase | ATP + dTMP ⇌ dTDP + ADP | cytoplasm | 2.7.4.12, 2.7.4.13, 2.7.4.9 | tmk | -
nucleoside diphosphate kinase ATPdTDP | dTDP + ATP ⇌ dTTP + ADP | cytoplasm | 2.7.4.6 | ndk or adk | -
Nucleoside triphosphate pyrophosphorylase dttp | dTTP + H2O → Diphosphate + H + dTMP | cytoplasm | 3.6.1.19, 3.6.1.9 | yfaO or mazG | -
5 nucleotidase dTMP | dTMP + H2O → Thymidine + Phosphate | cytoplasm | 3.1.3.35, 3.1.3.5, 3.1.3.89 | STM2332 or surE or yjjG | -
thymidine kinase ATPthymidine | Thymidine + ATP → dTMP + ADP + H | cytoplasm | 2.7.1.145, 2.7.1.21 | tdk | -
uridylate kinase dUMP | dUMP + ATP ⇌ dUDP + ADP | cytoplasm | 2.7.4.13, 2.7.4.4, 2.7.4.9 | pyrH | -
nucleoside diphosphate kinase ATPdUDP | dUDP + ATP ⇌ dUTP + ADP | cytoplasm | 2.7.4.6 | adk or ndk | -
Nucleoside triphosphate pyrophosphorylase dctp | dCTP + H2O → dCMP + Diphosphate + H | cytoplasm | 3.6.1.12, 3.6.1.65, 3.6.1.9 | mazG or yfaO or STM1301 | -
5 nucleotidase dCMP | dCMP + H2O → Deoxycytidine + Phosphate | cytoplasm | 3.1.3.5, 3.1.3.89 | surE or STM2332 | -
deoxycytidine deaminase | H + H2O + Deoxycytidine → Deoxyuridine + Ammonium | cytoplasm | 3.5.4.5 | cdd | -
ribonucleoside diphosphate reductase CDP  glutaredoxin | CDP + glutaredoxin-reduced → glutaredoxin-oxidized + H2O + dCDP | cytoplasm | - | (ydhD and (nrdE and nrdF)) or (grxB and (nrdE and nrdF)) or (grxA and (nrdE and nrdF)) or (grxC and (nrdE and nrdF)) | -
Nucleoside triphosphate pyrophosphorylase ctp | CTP + H2O → Diphosphate + H + CMP | cytoplasm | 3.6.1.65, 3.6.1.8, 3.6.1.9 | mazG or STM1301 | -
ribonucleoside triphosphate reductase CTP  flavodoxin | flavodoxin-reduced + CTP → flavodoxin-oxidized + H2O + dCTP | cytoplasm | - | (fldB and nrdD) or (fldA and fpr and nrdD and nrdG) or (fldA and nrdD) or (fldB and fpr and nrdD and nrdG) | -
GTP amine hydrolysis spontaneous | GTP + H2O + H → XTP + Ammonium | cytoplasm | - | none (spontaneous) | -
nucleoside triphosphatase XTP | XTP + H2O → Phosphate + XDP + H | cytoplasm | 3.6.1 | yjjX | -
Nucleoside triphosphate pyrophosphorylase xtp | XTP + H2O → H + Xanthosine-5-phosphate + Diphosphate | cytoplasm | 3.6.1.-, 3.6.1.66 | yggV | -
nucleoside diphosphate kinase ATPGDP | GDP + ATP ⇌ GTP + ADP | cytoplasm | 2.7.4.6 | adk or ndk | -
nucleoside diphosphate kinase ATPUDP | UDP + ATP ⇌ ADP + UTP | cytoplasm | 2.7.4.6 | adk or ndk | -
Nucleoside triphosphate pyrophosphorylase utp | UTP + H2O → Diphosphate + UMP + H | cytoplasm | 3.6.1.8, 3.6.1.9 | mazG | -
ribonucleoside triphosphate reductase UTP  flavodoxin | UTP + flavodoxin-reduced → dUTP + flavodoxin-oxidized + H2O | cytoplasm | - | (fldA and fpr and nrdD and nrdG) or (fldB and nrdD) or (fldA and nrdD) or (fldB and fpr and nrdD and nrdG) | -
nicotinate nucleotide adenylyltransferase | Nicotinate-D-ribonucleotide + ATP + H ⇌ Diphosphate + Deamino-NAD | cytoplasm | 2.7.7.1, 2.7.7.18 | nadD | -
5 nucleotidase XMP | Xanthosine-5-phosphate + H2O → Xanthosine + Phosphate | periplasm | 3.1.3.5 | ushA or aphA | -
5 nucleotidase IMP | IMP + H2O → Phosphate + Inosine | periplasm | 3.1.3.5, 3.1.3.99 | aphA or ushA | -
5 nucleotidase dIMP  periplasm | dIMP + H2O → Phosphate + Deoxyinosine | periplasm | - | ushA or aphA | -
5 nucleotidase dUMP | dUMP + H2O → Deoxyuridine + Phosphate | periplasm | 3.1.3.5, 3.1.3.89 | ushA or aphA | -
5 nucleotidase UMP | H2O + UMP → Uridine + Phosphate | periplasm | 3.1.3.5 | aphA or ushA | -
5 nucleotidase dCMP | dCMP + H2O → Phosphate + Deoxycytidine | periplasm | 3.1.3.5, 3.1.3.89 | ushA or aphA | -
5 nucleotidase CMP | H2O + CMP → Phosphate + Cytidine | cytoplasm | 3.1.3.5, 3.1.3.91 | surE | -
cytidine deaminase | H2O + Cytidine + H → Ammonium + Uridine | cytoplasm | 3.5.4.5 | cdd | -
cytidine kinase GTP | GTP + Cytidine → CMP + GDP + H | cytoplasm | 2.7.1.213, 2.7.1.48 | udk | -
5 nucleotidase CMP | CMP + H2O → Phosphate + Cytidine | periplasm | 3.1.3.5, 3.1.3.91 | aphA or ushA | -
5 nucleotidase dTMP | dTMP + H2O → Phosphate + Thymidine | periplasm | 3.1.3.35, 3.1.3.5, 3.1.3.89 | ushA or aphA | -
5 nucleotidase dAMP | dAMP + H2O → Deoxyadenosine + Phosphate | periplasm | 3.1.3.5, 3.1.3.89 | aphA or ushA | -
5 nucleotidase AMP | AMP + H2O → Adenosine + Phosphate | cytoplasm | 3.1.3.5 | surE | -
Adenosine deaminase | Adenosine + H2O + H → Ammonium + Inosine | cytoplasm | 3.5.4.4 | add | -
adenosine kinase | Adenosine + ATP → AMP + H + ADP | cytoplasm | 2.7.1.20, 2.7.1.74 | adk | -
5 nucleotidase AMP | AMP + H2O → Adenosine + Phosphate | periplasm | 3.1.3.5 | ushA or aphA | -
5 nucleotidase dGMP | dGMP + H2O → Phosphate + Deoxyguanosine | periplasm | 3.1.3.5, 3.1.3.89 | ushA or aphA | -
5 nucleotidase GMP | H2O + GMP → Guanosine + Phosphate | periplasm | 3.1.3.5 | aphA or ushA | -
nucleoside triphosphatase ATP | ATP + H2O → H + Phosphate + ADP | cytoplasm | 3.6.1.15, 3.6.1.3, 3.6.1.5 | hscC or yjeQ | -
nucleoside triphosphatase GTP | GTP + H2O → GDP + Phosphate + H | cytoplasm | 3.6.1.15, 3.6.1.5, 3.6.5.1 | yjeQ | -
Nucleoside triphosphate pyrophosphorylase gtp | GTP + H2O → GMP + Diphosphate + H | cytoplasm | 3.6.1.-, 3.6.1.8, 3.6.1.9 | mutT or mazG | -
Nucleoside triphosphate pyrophosphorylase atp | H2O + ATP → Diphosphate + AMP + H | cytoplasm | 3.6.1.8, 3.6.1.9 | mazG | -
Nucleoside triphosphate tripolyhydrolase | GTP + H2O → Inorganic-triphosphate + Guanosine | cytoplasm | - | dgt | -
ribonucleoside diphosphate reductase ADP | Reduced-thioredoxin + ADP → dADP + H2O + Oxidized-thioredoxin | cytoplasm | 1.17.4.1 | (nrdA and nrdB) or (nrdE and nrdF) | -
deoxyadenylate kinase | ATP + dAMP ⇌ dADP + ADP | cytoplasm | 2.7.4.11, 2.7.4.13, 2.7.4.3 | adk | -
nucleoside diphosphate kinase ATPdADP | ATP + dADP ⇌ dATP + ADP | cytoplasm | 2.7.4.6 | ndk or adk | -
dATP amine hydrolysis spontaneous | dATP + H + H2O → Ammonium + dITP | cytoplasm | - | none (spontaneous) | -
nucleoside triphosphatase dITP | dITP + H2O → dIDP + H + Phosphate | cytoplasm | - | yjjX | -
Nucleoside triphosphate pyrophosphorylase ditp | dITP + H2O → dIMP + Diphosphate + H | cytoplasm | 3.6.1.-, 3.6.1.66 | yggV | -
5 nucleotidase dIMP | dIMP + H2O → Phosphate + Deoxyinosine | cytoplasm | - | STM2332 or surE | -
Nucleoside triphosphate pyrophosphorylase datp | dATP + H2O → Diphosphate + dAMP + H | cytoplasm | 3.6.1.19, 3.6.1.9 | mazG or ntpA | -
5 nucleotidase dAMP | H2O + dAMP → Deoxyadenosine + Phosphate | cytoplasm | 3.1.3.5, 3.1.3.89 | STM2332 or surE | -
Deoxyadenosine deaminase | H + H2O + Deoxyadenosine → Ammonium + Deoxyinosine | cytoplasm | 3.5.4.4 | add | -
ribonucleoside diphosphate reductase ADP  glutaredoxin | ADP + glutaredoxin-reduced → glutaredoxin-oxidized + dADP + H2O | cytoplasm | - | (ydhD and (nrdE and nrdF)) or (grxA and (nrdE and nrdF)) or (grxB and (nrdE and nrdF)) or (grxC and (nrdE and nrdF)) | -
ribonucleoside diphosphate reductase GDP | GDP + Reduced-thioredoxin → Oxidized-thioredoxin + dGDP + H2O | cytoplasm | 1.17.4.1 | (nrdA and nrdB) or (nrdE and nrdF) | -
deoxyguanylate kinase dGMPATP | dGMP + ATP ⇌ dGDP + ADP | cytoplasm | 2.7.4.12, 2.7.4.13, 2.7.4.8 | gmk | -
nucleoside diphosphate kinase ATPdGDP | dGDP + ATP ⇌ dGTP + ADP | cytoplasm | 2.7.4.6 | ndk or adk | -
Nucleoside triphosphate pyrophosphorylase dgtp | H2O + dGTP → Diphosphate + dGMP + H | cytoplasm | 3.6.1.-, 3.6.1.19, 3.6.1.9 | mazG or mutT | -
5 nucleotidase dGMP | dGMP + H2O → Deoxyguanosine + Phosphate | cytoplasm | 3.1.3.5, 3.1.3.89 | STM2332 or surE | -
Nucleoside triphosphate tripolyhydrolase | dGTP + H2O → Inorganic-triphosphate + Deoxyguanosine | cytoplasm | 3.1.5.1 | dgt | -
ribonucleoside diphosphate reductase GDP  glutaredoxin | glutaredoxin-reduced + GDP → glutaredoxin-oxidized + dGDP + H2O | cytoplasm | - | (grxC and (nrdE and nrdF)) or (grxB and (nrdE and nrdF)) or (ydhD and (nrdE and nrdF)) or (grxA and (nrdE and nrdF)) | -
ribonucleoside diphosphate reductase UDP | UDP + Reduced-thioredoxin → dUDP + H2O + Oxidized-thioredoxin | cytoplasm | 1.17.4.1 | (nrdA and nrdB) or (nrdE and nrdF) | -
ribonucleoside diphosphate reductase UDP  glutaredoxin | UDP + glutaredoxin-reduced → glutaredoxin-oxidized + dUDP + H2O | cytoplasm | - | (grxB and (nrdE and nrdF)) or (grxC and (nrdE and nrdF)) or (ydhD and (nrdE and nrdF)) or (grxA and (nrdE and nrdF)) | -
ribonucleoside triphosphate reductase ATP  flavodoxin | flavodoxin-reduced + ATP → flavodoxin-oxidized + dATP + H2O | cytoplasm | - | (fldB and fpr and nrdD and nrdG) or (fldB and nrdD) or (fldA and nrdD) or (fldA and fpr and nrdD and nrdG) | -
ribonucleoside triphosphate reductase GTP  flavodoxin | flavodoxin-reduced + GTP → flavodoxin-oxidized + dGTP + H2O | cytoplasm | - | (fldA and nrdD) or (fldB and nrdD) or (fldB and fpr and nrdD and nrdG) or (fldA and fpr and nrdD and nrdG) | -